One subsystem of AGORA 1.03 Corynebacterium glucuronolyticum ATCC 51867, a genome-scale metabolic model of Corynebacterium glucuronolyticum ATCC 51867: 13 reactions and 12 genes.

reaction | equation | compartment | EC | gene rule | PMID
Hexosaminidase | N,N-diacetylchitobiose + H2O <=> 2 N-acetyl-D-glucosamine | cytosol | 3.2.1.52 | g.2213.peg.1761 | -
N-acetylmannosamine 6-phosphate epimerase | N-acetyl-D-mannosamine 6-phosphate(2-) <=> N-acetyl-D-glucosamine 6-phosphate(2-) | cytosol | 5.1.3.9 | g.2213.peg.1795 | -
N-Acetylglucosamine-6-Phosphate Deacetylase | N-acetyl-D-glucosamine 6-phosphate(2-) + H2O => acetate + D-Glucosamine 6-phosphate | cytosol | 3.5.1.25 | g.2213.peg.1338 | -
Glucosamine-6-Phosphate Deaminase | D-Glucosamine 6-phosphate + H2O => D-Fructose 6-phosphate + Ammonium | cytosol | 3.5.99.6 | g.2213.peg.1081 | -
Glutamine-Fructose-6-Phosphate Transaminase | D-Fructose 6-phosphate + L-glutamine => D-Glucosamine 6-phosphate + L-glutamate(1-) | cytosol | 2.6.1.16 | 548477.4.peg.1121 | -
CDPglucose 4,6-hydro-lyase | CDPglucose => CDP-4-dehydro-6-deoxy-D-glucose + H2O | cytosol | - | g.2213.peg.2112 | -
UDP-N-Acetylglucosamine Diphosphorylase | N-Acetyl-D-glucosamine 1-phosphate + H+ + UTP => Diphosphate + UDP-N-acetyl-alpha-D-glucosamine(2-) | cytosol | 2.7.7.23 | 548477.4.peg.2159 | -
UDP-N-acetylglucosamine 2-epimerase | UDP-N-acetyl-alpha-D-glucosamine(2-) <=> UDP-N-acetyl-D-mannosamine | cytosol | 5.1.3.14 | g.2213.peg.929 | -
beta-1,4-N-acetylmannosaminyltransferase | UDP-N-acetyl-D-mannosamine + Undecaprenyl diphospho N-acetyl-glucosamine <=> N-Acetyl-beta-D-mannosaminyl-1,4-N-acetyl-D- glucosaminyldiphosphoundecaprenol + H+ + UDP | cytosol | - | unknown gene | -
UDP-N-acetyl-D-glucosamine 2-epimerase (Hydrolysis) | H2O + UDP-N-acetyl-alpha-D-glucosamine(2-) <=> N-acetyl-D-mannosamine + H+ + UDP | cytosol | 3.2.1.183, 5.1.3.14, 5.1.3.7 | g.2213.peg.929 | -
UDP-N-Acetylglucosamine 4-Epimerase | UDP-N-acetyl-alpha-D-glucosamine(2-) <=> UDP-N-acetyl-D-galactosamine(2-) | cytosol | 5.1.3.2, 5.1.3.7 | g.2213.peg.2060 or g.2213.peg.659 | -
UDP-N-acetylglucosamine 1-carboxyvinyltransferase (EC 2.5.1.7) | Phosphoenolpyruvate + UDP-N-acetyl-alpha-D-glucosamine(2-) <=> phosphate + UDP-N-acetyl-3-O-(1-carboxyvinyl)-D-glucosamine | cytosol | 2.5.1.7 | g.2213.peg.1368 | -
UDPgalactopyranose mutase | UDP-D-galactose(2-) => UDP-D-galacto-1,4-furanose | cytosol | 5.4.99.9 | g.2213.peg.1757 | -

Genes: g.2213.peg.1338, g.2213.peg.1761, g.2213.peg.1795, g.2213.peg.2112, g.2213.peg.1081, 548477.4.peg.1121, g.2213.peg.929, g.2213.peg.2060, g.2213.peg.659, g.2213.peg.1368, 548477.4.peg.2159, g.2213.peg.1757

Subsystem: Aminosugar metabolism